Glycerolipid metabolism in Centipeda periodontii DSM 2778
Subsystem of 888060.3 (emmamglass/ProbioticsAndWomensHealth), a genome-scale metabolic model of Centipeda periodontii DSM 2778. It holds 8 reactions and 9 genes.
The model file names no subsystems; reactions are grouped by the subsystem or pathway that their identifiers have in BiGG, VMH, KEGG or MetaCyc, so a group may be only a fragment of its pathway.
Gene identifiers with a prefix, such as selt:BCS37_02730, appear to be sequence matches in KEGG and can belong to other species.

1. Digalactosyl-diacylglycerol galactohydrolase (rxn15469_c), EC 3.2.1.22
   2,3-Di-O-acyl-1-O-(6-O-alpha-D-galactosyl-beta-D-galactosyl)-D- glycerol + H2O ⇌ MGDG + alpha-D-Galactose  (cytosol)
   Genes: selt:BCS37_02730

2. Triacylglycerol acylhydrolase (rxn15315_c), EC 3.1.1.3
   Triglyceride + H2O ⇌ 1,2-Diacyl-sn-glycerol + Fatty acid + H+  (cytosol)
   Genes: pfv:Psefu_4377

3. Phosphatidylglycerol:Membrane-Derived-Oligosaccharide-D-Glucose Glycerophosphotransferase (rxn06850_c), EC 2.7.8.20
   Phosphatidylglycerol + Diglucosyl-diacylglycerol ⇌ Glycerophosphoglycoglycerolipid + 1,2-Diacyl-sn-glycerol  (cytosol)
   Genes: pft:JBW_04066 or sele:ADJ74_02420

4. UDPglucose:1,2-diacylglycerol 3-D-glucosyltransferase (rxn06219_c), EC 2.4.1.157, 2.4.1.336
   UDP-glucose + 1,2-Diacyl-sn-glycerol ⇌ Glcbeta1->3acyl2Gro + UDP  (cytosol)
   Genes: selt:BCS37_04150 or pdo:PSDT_1127

5. Diglucosyl diacylglycerol synthase (rxn06671_c), EC 2.4.1.-, 2.4.1.315
   Glcbeta1->3acyl2Gro + UDP-glucose ⇌ Diglucosyl-diacylglycerol + UDP  (cytosol)
   Genes: selt:BCS37_04150

6. ATP:1,2-diacylglycerol 3-phosphotransferase (rxn06139_c), EC 2.7.1.107
   ATP + 1,2-Diacyl-sn-glycerol ⇌ 1,2-diacyl-sn-glycerol 3-phosphate + ADP + H+  (cytosol)
   Genes: selo:AXE86_00080 or apr:Apre_0330

7. Diacylglycerol Acylhydrolase (rxn15536_c), EC 3.1.1.3, 3.1.1.79
   H2O + 1,2-Diacyl-sn-glycerol ⇌ Carboxylic acid + H+ + Glyceride  (cytosol)
   Genes: pfv:Psefu_4377

8. Monoacylglycerol Acylhydrolase (rxn15667_c), EC 3.1.1.23, 3.1.1.79
   Glyceride + H2O ⇌ Carboxylic acid + H+ + Glycerol  (cytosol)
   Genes: bpl:BURPS1106A_2932

Genes: pft:JBW_04066, sele:ADJ74_02420, bpl:BURPS1106A_2932, selt:BCS37_02730, selt:BCS37_04150, pdo:PSDT_1127, selo:AXE86_00080, apr:Apre_0330, pfv:Psefu_4377